Cardiolipin Biosynthesis CL(10:0/11:0/12:0/i-18:0) (SMP0175929)

Organism: Homo sapiens
Category: Metabolite Pathway / Metabolic

Summary
Cardiolipin (CL) is an important component of the inner mitochondrial membrane where it constitutes about 20% of the total lipid composition. It is essential for the optimal function of numerous enzymes that are involved in mitochondrial energy metabolism (Wikipedia). Cardiolipin biosynthesis occurs mainly in the mitochondria, but there also exists an alternative synthesis route for CDP-diacylglycerol that takes place in the endoplasmic reticulum. This second route may supplement this pathway. All membrane-localized enzymes are coloured dark green in the image. First, dihydroxyacetone phosphate (or glycerone phosphate) from glycolysis is used by the cytosolic enzyme glycerol-3-phosphate dehydrogenase [NAD(+)] to synthesize sn-glycerol 3-phosphate. Second, the mitochondrial outer membrane enzyme glycerol-3-phosphate acyltransferase esterifies an acyl-group to the sn-1 position of sn-glycerol 3-phosphate to form 1-acyl-sn-glycerol 3-phosphate (lysophosphatidic acid or LPA). Third, the enzyme 1-acyl-sn-glycerol-3-phosphate acyltransferase converts LPA into phosphatidic acid (PA or 1,2-diacyl-sn-glycerol 3-phosphate) by esterifying an acyl-group to the sn-2 position of the glycerol backbone. PA is then transferred to the inner mitochondrial membrane to continue cardiolipin synthesis. Fourth, magnesium-dependent phosphatidate cytidylyltransferase catalyzes the conversion of PA into CDP-diacylglycerol. Fifth, CDP-diacylglycerol--glycerol-3-phosphate 3-phosphatidyltransferase synthesizes phosphatidylglycerophosphate (PGP). Sixth, phosphatidylglycerophosphatase and protein-tyrosine phosphatase dephosphorylates PGP to form phosphatidylglycerol (PG). Last, cardiolipin synthase catalyzes the synthesis of cardiolipin by transferring a phosphatidyl group from a second CDP-diacylglycerol to PG. It requires a divalent metal cation cofactor.

Reactions among these elements
1. Dihydroxyacetone phosphate + NADH => Glycerol 3-phosphate + NAD; catalyst: Glycerol-3-phosphate dehydrogenase [NAD(+)], cytoplasmic (GPD1)
2. Decanoyl-CoA + Glycerol 3-phosphate => Coenzyme A + LysoPA(10:0/0:0); catalyst: Glycerol-3-phosphate acyltransferase (GPAM), glycerol-3-phosphate acyltransferase

Proteins
Glycerol-3-phosphate dehydrogenase [NAD(+)], cytoplasmic (GPD1, P21695); 1-Acyl-sn-glycerol-3-phosphate acyltransferase epsilon (AGPAT5, Q9NUQ2); Phosphatidate cytidylyltransferase 2 (CDS2, O95674); CDP-diacylglycerol--glycerol-3-phosphate 3-phosphatidyltransferase, mitochondrial (PGS1, Q32NB8); Phosphatidylglycerophosphatase and protein-tyrosine phosphatase 1 (PTPMT1, Q8WUK0); Cardiolipin synthase (CRLS1, Q9UJA2); Glycerol-3-phosphate acyltransferase

Genes in the diagram
GPAM

Metabolites
Coenzyme A; Cytidine monophosphate; Cytidine triphosphate; Decanoyl-CoA; Dihydroxyacetone phosphate; Glycerol 3-phosphate; Hydrogen Ion; LysoPA(10:0/0:0); NAD; NADH; PG(16:0/16:0); Phosphate; Pyrophosphate; Undecanoyl-CoA; Water

References
PMID 16678169, PMID 21173190, PMID 22409430, PMID 16460752, PMID 24549054, PMID 7772607, PMID 14702039, PMID 17974005